One subsystem of l_helveticus_CNRZ32 (BioSystemsUM/lab_models), a genome-scale metabolic model of an organism or community that the file does not name: 22 reactions and 20 genes.
The model file names no subsystems; reactions are grouped by the subsystem or pathway that their identifiers have in BiGG, VMH, KEGG or MetaCyc, so a group may be only a fragment of its pathway.

reaction | equation | compartment | EC | gene rule | PMID
Aspartate carbamoyltransferase | L-Aspartate + Carbamoyl phosphate -> N-Carbamoyl-L-aspartate + H+ + Phosphate | cytoplasm | 2.1.3.2 | carB | -
Dihydroorotase | (S)-Dihydroorotate + H2O <-> N-Carbamoyl-L-aspartate + H+ | cytoplasm | 3.5.2.3 | LHE_RS19420 | -
YUMP synthetase | Alpha-D-Ribose 5-phosphate + Uracil <-> H2O + Pseudouridine 5 phosphate | cytoplasm | - | LHE_RS20550 | -
Orotidine-5'-phosphate decarboxylase | H+ + Orotidine 5-phosphate -> CO2 + UMP | cytoplasm | 4.1.1.23 | pyrF | -
CTP synthase (glutamine) | ATP + L-Glutamine + H2O + UTP -> ADP + CTP + L-Glutamate + 2 H+ + Phosphate | cytoplasm | 6.3.4.2 | LHE_RS22275 | -
Phosphoribosylaminoimidazole carboxylase | 5-amino-1-(5-phospho-D-ribosyl)imidazole + ATP + Bicarbonate -> 5-phosphoribosyl-5-carboxyaminoimidazole + ADP + H+ + Phosphate | cytoplasm | 6.3.4.18 | purK | -
Phosphoribosylaminoimidazole carboxylase (mutase rxn) | 5-phosphoribosyl-5-carboxyaminoimidazole <-> 5-amino-1-(5-phospho-D-ribosyl)imidazole-4-carboxylate | cytoplasm | 5.4.99.18 | purE | -
Phosphoribosylaminoimidazolesuccinocarboxamide synthase | 5-amino-1-(5-phospho-D-ribosyl)imidazole-4-carboxylate + L-Aspartate + ATP -> (S)-2-5-Amino-1-(5-phospho-D-ribosyl)imidazole-4-carboxamidosuccinate + ADP + H+ + Phosphate | cytoplasm | 6.3.2.6 | LHE_RS19880 | -
Adenylosuccinate lyase | (S)-2-5-Amino-1-(5-phospho-D-ribosyl)imidazole-4-carboxamidosuccinate <-> 5-Amino-1-(5-Phospho-D-ribosyl)imidazole-4-carboxamide + Fumarate | cytoplasm | 4.3.2.2 | purB | -
Phosphoribosylaminoimidazolecarboxamide formyltransferase | 10-Formyltetrahydrofolate + 5-Amino-1-(5-Phospho-D-ribosyl)imidazole-4-carboxamide <-> 5-Formamido-1-(5-phospho-D-ribosyl)imidazole-4-carboxamide + 5,6,7,8-Tetrahydrofolate | cytoplasm | 2.1.2.3 | purH | -
IMP cyclohydrolase | H2O + IMP <-> 5-Formamido-1-(5-phospho-D-ribosyl)imidazole-4-carboxamide | cytoplasm | 2.1.2.3, 3.5.4.10 | purH | -
Fumarate dependent DHORD | (S)-Dihydroorotate + Fumarate -> Orotate + Succinate | cytoplasm | 1.3.98.1 | LHE_RS19435 | -
Orotate phosphoribosyltransferase | Orotidine 5-phosphate + Diphosphate <-> Orotate + 5-Phospho-alpha-D-ribose 1-diphosphate | cytoplasm | 2.4.2.10 | LHE_RS19445 | -
Glutamine phosphoribosyldiphosphate amidotransferase | L-Glutamine + H2O + 5-Phospho-alpha-D-ribose 1-diphosphate -> L-Glutamate + Diphosphate + 5-Phospho-beta-D-ribosylamine | cytoplasm | 2.4.2.14 | LHE_RS19860 | -
Phosphoribosylglycinamide synthase | ATP + Glycine + 5-Phospho-beta-D-ribosylamine -> ADP + N1-(5-Phospho-D-ribosyl)glycinamide + H+ + Phosphate | cytoplasm | 6.3.4.13 | LHE_RS20365 or purD | -
Phosphoribosylglycinamide formyltransferase | 10-Formyltetrahydrofolate + N1-(5-Phospho-D-ribosyl)glycinamide -> N2-Formyl-N1-(5-phospho-D-ribosyl)glycinamide + H+ + 5,6,7,8-Tetrahydrofolate | cytoplasm | 2.1.2.2 | purH or LHE_RS19855 | -
IMP dehydrogenase | H2O + IMP + NAD+ -> H+ + NADH + Xanthosine 5-phosphate | cytoplasm | 1.1.1.205 | LHE_RS22440 | -
GMP synthase | Ammonium + ATP + Xanthosine 5-phosphate -> AMP + GMP + 2 H+ + Diphosphate | cytoplasm | 6.3.5.2 | guaA | -
GMP reductase | GMP + 2 H+ + NADPH -> Ammonium + IMP + NADP+ | cytoplasm | 1.7.1.7 | LHE_RS12610 | -
Adenylosuccinate synthase | L-Aspartate + GTP + IMP -> N6-(1,2-Dicarboxyethyl)-AMP + GDP + 2 H+ + Phosphate | cytoplasm | 6.3.4.4 | LHE_RS12615 | -
Adenylsuccinate lyase | N6-(1,2-Dicarboxyethyl)-AMP -> AMP + Fumarate | cytoplasm | 4.3.2.2 | purB | -
GMP synthase | ATP + L-Glutamine + H2O + Xanthosine 5-phosphate -> AMP + L-Glutamate + GMP + 2 H+ + Diphosphate | cytoplasm | 6.3.5.2 | guaA | -

Subsystem: Purine and Pyrimidine Biosynthesis